adipate degradation in Brevundimonas naejangsanensis
Subsystem of Brevundimonas-naejangsanensis (paromita98/RECONSTRUCTION-OF-GENOME-SCALE-METABOLIC-MODEL), a genome-scale metabolic model of Brevundimonas naejangsanensis. It holds 44 reactions and 7 genes.

- ATP + CoA + Succinate ⇌ Phosphate + ADP + Succinyl-CoA in the cytosol. Succinate:CoA ligase (ADP-forming) (EC 6.2.1.5), encoded by NZ_CP032707_1_993773_992877 and NZ_CP032707_1_995020_993836.
- CoA + 3-Oxoadipyl-CoA → Acetyl-CoA + Succinyl-CoA in the cytosol. Succinyl-CoA:acetyl-CoA C-acyltransferase (EC 2.3.1.9, 2.3.1.16), encoded by NZ_CP032707_1_1318063_1319265 or NZ_CP032707_1_649730_648540.
- NAD + (S)-3-Hydroxybutyryl-CoA ⇌ H+ + NADH + Acetoacetyl-CoA in the cytosol. (S)-3-Hydroxybutanoyl-CoA:NAD+ oxidoreductase (EC 1.1.1.35), encoded by NZ_CP032707_1_191874_189739 or NZ_CP032707_1_851666_853837.
- H+ + ATP + CoA + Itaconate ⇌ Phosphate + ADP + Itaconyl-CoA in the cytosol. Itaconate:CoA ligase (ADP-forming) (EC 6.2.1.5), encoded by NZ_CP032707_1_993773_992877 and NZ_CP032707_1_995020_993836.
- 3-Hydroxypropanoyl-CoA ⇌ H2O + Acrylyl-CoA in the cytosol. 3-Hydroxypropionyl-CoA hydro-lyase (EC 4.2.1.17), encoded by NZ_CP032707_1_191874_189739 or NZ_CP032707_1_851666_853837.
- 3-Hydroxyisovaleryl-CoA ⇌ H2O + H+ + Dimethylacryloyl-CoA in the cytosol. 3-Hydroxyisopentyl-CoA hydro-lyase (EC 4.2.1.17), encoded by NZ_CP032707_1_191874_189739 or NZ_CP032707_1_851666_853837.
- (S)-3-Hydroxydodecanoyl-CoA ⇌ H2O + (2E)-Dodecenoyl-CoA in the cytosol. (S)-3-Hydroxydodecanoyl-CoA hydro-lyase (EC 4.2.1.17), encoded by NZ_CP032707_1_191874_189739 or NZ_CP032707_1_851666_853837.
- 2-methyl-3-hydroxy-butyryl-CoA ⇌ H2O + Tiglyl-CoA in the cytosol. (2S,3S)-3-Hydroxy-2-methylbutanoyl-CoA hydro-liase (EC 4.2.1.17), encoded by NZ_CP032707_1_191874_189739 or NZ_CP032707_1_851666_853837.
- H2O + H+ + Tiglyl-CoA ⇌ 3-Hydroxy-2-methyl-butyryl-CoA in the cytosol. Enoyl-CoA-hydratase-1 (EC 4.2.1.17), encoded by NZ_CP032707_1_191874_189739 or NZ_CP032707_1_851666_853837.
- H2O + Methacrylyl-CoA ⇌ (S)-3-Hydroxyisobutyryl-CoA in the cytosol. (S)-3-Hydroxyisobutyryl-CoA hydro-lyase (EC 4.2.1.17), encoded by NZ_CP032707_1_191874_189739 or NZ_CP032707_1_851666_853837.
- NAD + (S)-3-Hydroxyhexadecanoyl-CoA ⇌ H+ + NADH + 3-Oxopalmitoyl-CoA in the cytosol. (S)-3-Hydroxyhexadecanoyl-CoA:NAD+ oxidoreductase (EC 1.1.1.35), encoded by NZ_CP032707_1_191874_189739 or NZ_CP032707_1_851666_853837.
- (S)-3-Hydroxyhexadecanoyl-CoA ⇌ H2O + (2E)-Hexadecenoyl-CoA in the cytosol. (S)-3-Hydroxyhexadecanoyl-CoA hydro-lyase (EC 4.2.1.17), encoded by NZ_CP032707_1_191874_189739 or NZ_CP032707_1_851666_853837.
- NAD + (S)-3-Hydroxydodecanoyl-CoA ⇌ H+ + NADH + 3-Oxododecanoyl-CoA in the cytosol. (S)-3-Hydroxydodecanoyl-CoA:NAD+ oxidoreductase (EC 1.1.1.35), encoded by NZ_CP032707_1_191874_189739 or NZ_CP032707_1_851666_853837.
- NAD + (S)-Hydroxydecanoyl-CoA ⇌ H+ + NADH + 3-Oxodecanoyl-CoA in the cytosol. (S)-Hydroxydecanoyl-CoA:NAD+ oxidoreductase (EC 1.1.1.35), encoded by NZ_CP032707_1_191874_189739 or NZ_CP032707_1_851666_853837.
- (S)-Hydroxydecanoyl-CoA ⇌ H2O + (2E)-Decenoyl-CoA in the cytosol. (S)-Hydroxydecanoyl-CoA hydro-lyase (EC 4.2.1.17), encoded by NZ_CP032707_1_191874_189739 or NZ_CP032707_1_851666_853837.
- NAD + (S)-Hydroxyoctanoyl-CoA ⇌ H+ + NADH + 3-Oxooctanoyl-CoA in the cytosol. (S)-Hydroxyoctanoyl-CoA:NAD+ oxidoreductase (EC 1.1.1.35), encoded by NZ_CP032707_1_191874_189739 or NZ_CP032707_1_851666_853837.
- (S)-Hydroxyoctanoyl-CoA ⇌ H2O + (2E)-Octenoyl-CoA in the cytosol. (S)-Hydroxyoctanoyl-CoA hydro-lyase (EC 4.2.1.17), encoded by NZ_CP032707_1_191874_189739 or NZ_CP032707_1_851666_853837.
- NAD + (S)-Hydroxyhexanoyl-CoA ⇌ H+ + NADH + 3-Oxohexanoyl-CoA in the cytosol. (S)-Hydroxyhexanoyl-CoA:NAD+ oxidoreductase (EC 1.1.1.35), encoded by NZ_CP032707_1_191874_189739 or NZ_CP032707_1_851666_853837.
- (S)-Hydroxyhexanoyl-CoA ⇌ H2O + (2E)-Hexenoyl-CoA in the cytosol. (S)-Hydroxyhexanoyl-CoA hydro-lyase (EC 4.2.1.17), encoded by NZ_CP032707_1_191874_189739 or NZ_CP032707_1_851666_853837.
- NAD + 3alpha,7alpha,24-Trihydroxy-5beta-cholestanoyl-CoA ⇌ H+ + NADH + 3alpha,7alpha-Dihydroxy-5beta-24-oxocholestanoyl-CoA in the cytosol. 3alpha,7alpha,24-trihydroxy-5beta-cholestanoyl-CoA:NAD+ oxidoreductase (EC 1.1.1.35), encoded by NZ_CP032707_1_191874_189739 or NZ_CP032707_1_851666_853837.
- NAD + 3alpha,7alpha,12alpha,24-Tetrahydroxy-5beta-cholestanoyl-CoA ⇌ H+ + NADH + 3alpha,7alpha,12alpha-Trihydroxy-5beta-24-oxocholestanoyl-CoA in the cytosol. 3alpha,7alpha,12alpha,24-tetrahydroxy-5beta-cholestanoyl-CoA:NAD+ oxidoreductase (EC 1.1.1.35), encoded by NZ_CP032707_1_191874_189739 or NZ_CP032707_1_851666_853837.
- NAD + (24R,25R)-3alpha,7alpha,12alpha,24-Tetrahydroxy-5beta-cholestan-26- oyl-CoA ⇌ H+ + NADH + 3alpha,7alpha,12alpha-Trihydroxy-5beta-24-oxocholestanoyl-CoA in the cytosol. 3alpha,7alpha,12alpha,24-tetrahydroxy-5beta-cholestanoyl-CoA:NAD+ oxidoreductase (EC 1.1.1.35), encoded by NZ_CP032707_1_191874_189739 or NZ_CP032707_1_851666_853837.
- NAD + (Hydroxymethylphenyl)succinyl-CoA ⇌ H+ + NADH + Benzoylsuccinyl-CoA in the cytosol. (3S)-3-Hydroxyacyl-CoA:NAD+ oxidoreductase (EC 1.1.1.35), encoded by NZ_CP032707_1_191874_189739 or NZ_CP032707_1_851666_853837.
- H2O + cis-2-Methyl-5-isopropylhexa-2,5-dienoyl-CoA ⇌ 3-Hydroxy-2,6-dimethyl-5-methylene-heptanoyl-CoA in the cytosol. cis-2-Methyl-5-isopropylhexa-2,5-dienoyl-CoA hydro-lyase (EC 4.2.1.17), encoded by NZ_CP032707_1_191874_189739 or NZ_CP032707_1_851666_853837.
- H2O + trans-2-Methyl-5-isopropylhexa-2,5-dienoyl-CoA ⇌ 3-Hydroxy-2,6-dimethyl-5-methylene-heptanoyl-CoA in the cytosol. trans-2-Methyl-5-isopropylhexa-2,5-dienoyl-CoA hydro-lyase (EC 4.2.1.17), encoded by NZ_CP032707_1_191874_189739 or NZ_CP032707_1_851666_853837.
- H+ + NADH + 3-Oxoadipyl-CoA → NAD + (3S)-3-Hydroxyadipyl-CoA in the cytosol. (S)-3-hydroxyacyl-CoA:NAD+ oxidoreductase (EC 1.1.1.35), encoded by NZ_CP032707_1_191874_189739 or NZ_CP032707_1_851666_853837.
- H2O + 5-Carboxy-2-pentenoyl-CoA ⇌ H+ + (3S)-3-Hydroxyadipyl-CoA in the cytosol. (3S)-3-hydroxyacyl-CoA hydro-lyase (EC 4.2.1.17), encoded by NZ_CP032707_1_191874_189739 or NZ_CP032707_1_851666_853837.
- NAD + (S)-3-Hydroxyacyl-CoA ⇌ H+ + NADH + 3-Oxoacyl-CoA in the cytosol. (3S)-3-Hydroxyacyl-CoA:NAD+ oxidoreductase (EC 1.1.1.35), encoded by NZ_CP032707_1_191874_189739 or NZ_CP032707_1_851666_853837.
- (S)-3-Hydroxyacyl-CoA ⇌ H2O + trans-2-Enoyl-CoA in the cytosol. (3S)-3-Hydroxyacyl-CoA hydro-lyase (EC 4.2.1.17), encoded by NZ_CP032707_1_191874_189739 or NZ_CP032707_1_851666_853837.
- (R)-3-Hydroxyacyl-CoA ⇌ H2O + cis-2,3-Dehydroacyl-CoA in the cytosol. (3R)-3-Hydroxyacyl-CoA hydro-lyase (EC 4.2.1.17), encoded by NZ_CP032707_1_191874_189739 or NZ_CP032707_1_851666_853837.
- H+ + NADH + 3-Oxotetradecanoyl-CoA → NAD + (S)-3-Hydroxytetradecanoyl-CoA in the cytosol. (S)-3-Hydroxytetradecanoyl-CoA:NAD+ oxidoreductase (EC 1.1.1.35), encoded by NZ_CP032707_1_191874_189739 or NZ_CP032707_1_851666_853837.
- (S)-3-Hydroxytetradecanoyl-CoA ⇌ H2O + (2E)-Tetradecenoyl-CoA in the cytosol. (S)-3-Hydroxytetradecanoyl-CoA hydro-lyase (EC 4.2.1.17), encoded by NZ_CP032707_1_191874_189739 or NZ_CP032707_1_851666_853837.
- 3-Hydroxy-OPC8-CoA ⇌ H2O + trans-2-Enoyl-OPC8-CoA in the cytosol. rxn07679 (EC 4.2.1.17), encoded by NZ_CP032707_1_191874_189739 or NZ_CP032707_1_851666_853837.
- NAD + 3-Hydroxy-OPC8-CoA ⇌ H+ + NADH + 3-Oxo-OPC8-CoA in the cytosol. rxn07680 (EC 1.1.1.35), encoded by NZ_CP032707_1_191874_189739 or NZ_CP032707_1_851666_853837.
- 3-Hydroxy-OPC6-CoA ⇌ H2O + trans-2-Enoyl-OPC6-CoA in the cytosol. rxn07683 (EC 4.2.1.17), encoded by NZ_CP032707_1_191874_189739 or NZ_CP032707_1_851666_853837.
- NAD + 3-Hydroxy-OPC6-CoA ⇌ H+ + NADH + 3-Oxo-OPC6-CoA in the cytosol. rxn07684 (EC 1.1.1.35), encoded by NZ_CP032707_1_191874_189739 or NZ_CP032707_1_851666_853837.
- 3-Hydroxy-OPC4-CoA ⇌ H2O + trans-2-Enoyl-OPC4-CoA in the cytosol. rxn07687 (EC 4.2.1.17), encoded by NZ_CP032707_1_191874_189739 or NZ_CP032707_1_851666_853837.
- NAD + 3-Hydroxy-OPC4-CoA ⇌ H+ + NADH + 3-Oxo-OPC4-CoA in the cytosol. rxn07688 (EC 1.1.1.35), encoded by NZ_CP032707_1_191874_189739 or NZ_CP032707_1_851666_853837.
- H2O + (2E)-5-Methylhexa-2,4-dienoyl-CoA ⇌ 3-Hydroxy-5-methylhex-4-enoyl-CoA in the cytosol. 3-hydroxy-5-methylhex-4-enoyl-CoA hydro-lyase (EC 4.2.1.17), encoded by NZ_CP032707_1_191874_189739 or NZ_CP032707_1_851666_853837.
- NAD + 3-Hydroxy-5-methylhex-4-enoyl-CoA ⇌ H+ + NADH + 5-Methyl-3-oxo-4-hexenoyl-CoA in the cytosol. 3-hydroxy-5-methylhex-4-enoyl-CoA:NAD+ oxidoreductase (EC 1.1.1.35), encoded by NZ_CP032707_1_191874_189739 or NZ_CP032707_1_851666_853837.
- (S)-3-Hydroxyoctadecanoyl-CoA ⇌ H2O + (2E)-Octadecenoyl-CoA in the cytosol. 3-hydroxyacyl-CoA dehydratase (3-hydroxyoctadecanoyl-CoA) (EC 4.2.1.17), encoded by NZ_CP032707_1_191874_189739 or NZ_CP032707_1_851666_853837.
- NAD + (S)-3-Hydroxyoctadecanoyl-CoA → H+ + NADH + 3-Oxostearoyl-CoA in the cytosol. 3-hydroxyacyl-CoA dehydrogenase (3-oxooctadecanoyl-CoA) (EC 1.1.1.35), encoded by NZ_CP032707_1_191874_189739 or NZ_CP032707_1_851666_853837.
- H2O + H+ + Methacrylyl-CoA ⇌ 3-Hydroxyisobutyryl-CoA in the cytosol. Enoyl-CoA hydratase (EC 4.2.1.17), encoded by NZ_CP032707_1_191874_189739 or NZ_CP032707_1_851666_853837.
- NAD + (2R)-3-hydroxy-2-methylpropanoate ⇌ H+ + NADH + (2S)-2-methyl-3-oxopropanoate in the cytosol. 3-Hydroxy-2-methylpropanoate:NAD+ oxidoreductase (EC 1.1.1.35), encoded by NZ_CP032707_1_191874_189739 or NZ_CP032707_1_851666_853837 or NZ_CP032707_1_2807763_2806885.